Mergem of Model Exported from COBRA Toolbox translated to bigg (mergem v1.1.0) (felipeg210303/GEMcompare): Transport (part 2 of 2)
Organism: an organism or community that the file does not name
259 reactions and 2 genes.
The model file names no subsystems; reactions are grouped by the subsystem or pathway that their identifiers have in BiGG, VMH, KEGG or MetaCyc, so a group may be only a fragment of its pathway.

133. Iron (II) transport in via proton symport (FE2t2)
   Fe2+ [extracellular space] + H+ [extracellular space] => Fe2+ [cytoplasm] + H+ [cytoplasm]

134. D-aspartate transport, extracellular (ASPDxt~)
   D-Aspartate [cytoplasm] <=> D-Aspartate [extracellular space]

135. Orotate transport via proton symport (2 H) (OROTt2_2)
   2 H+ [extracellular space] + Orotate [extracellular space] => 2 H+ [cytoplasm] + Orotate [cytoplasm]

136. L malate reversible transport via proton symport (MALt2r~)
   H+ [extracellular space] + L-Malate [extracellular space] => H+ [cytoplasm] + L-Malate [cytoplasm]

137. Deoxyuridine transport in via proton symport (durit2)
   Deoxyuridine [extracellular space] + H+ [extracellular space] => Deoxyuridine [cytoplasm] + H+ [cytoplasm]

138. Cytidine transport in via sodium symport (CYTDt4~)
   Cytidine [extracellular space] + Sodium [extracellular space] => Cytidine [cytoplasm] + Sodium [cytoplasm]

139. Thymidine transport in via sodium symport (THMDt4~)
   Sodium [extracellular space] + Thymidine [extracellular space] => Sodium [cytoplasm] + Thymidine [cytoplasm]

140. Uridine transport in via sodium symport (urit4)
   Sodium [extracellular space] + Uridine [extracellular space] => Sodium [cytoplasm] + Uridine [cytoplasm]

141. Uridine transport in via proton symport (urit2)
   H+ [extracellular space] + Uridine [extracellular space] => H+ [cytoplasm] + Uridine [cytoplasm]

142. Puromycin efflux  via ABC system (R_PURabc1)
   ATP [cytoplasm] + H2O [cytoplasm] + Puromycin [cytoplasm] => ADP [cytoplasm] + H+ [cytoplasm] + Phosphate [cytoplasm] + Puromycin [extracellular space]

143. L lysine transport out via proton antiport reversible (lyst6)
   H+ [extracellular space] + L-Lysine [cytoplasm] <=> H+ [cytoplasm] + L-Lysine [extracellular space]

144. Arsenite efflux via ATP hydrolysis (ASO3t8)
   Arsenite [cytoplasm] + ATP [cytoplasm] + H2O [cytoplasm] => ADP [cytoplasm] + Arsenite [extracellular space] + H+ [cytoplasm] + Phosphate [cytoplasm]

145. Cytosine transport in via proton symport (csnt2)
   Cytosine [extracellular space] + H+ [extracellular space] => Cytosine [cytoplasm] + H+ [cytoplasm]

146. Guanosine transport in via proton symport (gsnt2pp)
   Guanosine [extracellular space] + H+ [extracellular space] <=> Guanosine [cytoplasm] + H+ [cytoplasm]

147. L-aspartate uptake via facillitated diffusion (ASPt)
   L-Aspartate [extracellular space] <=> L-Aspartate [cytoplasm]

148. Ammonia reversible transport (EX_nh4_e~)
   Ammonium [extracellular space] <=> Ammonium [cytoplasm]

149. Arsenite transporter via uniport (R_EX_arsni2_e)
   Arsenite [cytoplasm] => Arsenite [extracellular space]

150. Lactose transport via ABC system (import) (lctsabc)
   ATP [cytoplasm] + H2O [cytoplasm] + Lactose [extracellular space] => ADP [cytoplasm] + H+ [cytoplasm] + Lactose [cytoplasm] + Phosphate [cytoplasm]

151. Ethanolamine transport inout via proton symport (ethat2pp)
   Ethanolamine [extracellular space] + H+ [extracellular space] <=> Ethanolamine [cytoplasm] + H+ [cytoplasm]

152. Alpha amylase (AAMYL_1~)
   Starch [cytoplasm] => Dextrin [extracellular space]

153. Dextrin transport in via proton symport (dextrint2)
   Dextrin [extracellular space] + H+ [extracellular space] => Dextrin [cytoplasm] + H+ [cytoplasm]
   Genes: GAP

154. D mannose transport in via proton symport (MANt2~)
   H+ [extracellular space] + D-Mannose [extracellular space] => H+ [cytoplasm] + D-Mannose [cytoplasm]

155. D-galacturonate transport via proton symport, reversible (galurt2rpp)
   D-Galacturonate [extracellular space] + H+ [extracellular space] => D-Galacturonate [cytoplasm] + H+ [cytoplasm]

156. D-glucuronate transport via proton symport, reversible (glcurt2rpp~)
   D-Glucuronate [extracellular space] + H+ [extracellular space] => D-Glucuronate [cytoplasm] + H+ [cytoplasm]

157. D sorbitol transport in via proton symport (SBTt2~)
   H+ [extracellular space] + D-Sorbitol [extracellular space] => H+ [cytoplasm] + D-Sorbitol [cytoplasm]

158. Arsenobetaine transport in via proton symport (R_ARSENBt2)
   ARSENOBETAINE [extracellular space] + H+ [extracellular space] => ARSENOBETAINE [cytoplasm] + H+ [cytoplasm]

159. L-leucine transport in via sodium sympor (LEUt4r)
   L-Leucine [extracellular space] + Sodium [extracellular space] <=> L-Leucine [cytoplasm] + Sodium [cytoplasm]

160. L valine reversible transport via proton symport (valth)
   H+ [extracellular space] + L-Valine [extracellular space] => H+ [cytoplasm] + L-Valine [cytoplasm]

161. L-arabinose transport via ABC system (arbabc)
   L-Arabinose [extracellular space] + ATP [cytoplasm] + H2O [cytoplasm] => ADP [cytoplasm] + L-Arabinose [cytoplasm] + H+ [cytoplasm] + Phosphate [cytoplasm]

162. Sodium proton antiporter  HNA is 11 (nat3_1)
   H+ [extracellular space] + Sodium [cytoplasm] => H+ [cytoplasm] + Sodium [extracellular space]

163. L alanine reversible transport via proton symport (R_ALAt2rL~)
   L-Alanine [extracellular space] + H+ [extracellular space] => L-Alanine [cytoplasm] + H+ [cytoplasm]

164. D-alanine transport via proton symport (dalat2pp)
   D-Alanine [extracellular space] + H+ [extracellular space] => D-Alanine [cytoplasm] + H+ [cytoplasm]

165. Zinc transport via ABC system (znabcpp)
   ATP [cytoplasm] + H2O [cytoplasm] + Zinc [extracellular space] => ADP [cytoplasm] + H+ [cytoplasm] + Phosphate [cytoplasm] + Zinc [cytoplasm]

166. Bile acid transport in via sodium symport (R_BILEt4)
   Bile acid [extracellular space] + Sodium [extracellular space] => Bile acid [cytoplasm] + Sodium [cytoplasm]

167. Sulfate transport in via proton symport (SO4t2~)
   H+ [extracellular space] + Sulfate [extracellular space] => H+ [cytoplasm] + Sulfate [cytoplasm]

168. Nitrate transport in via proton symport (no3t2pp)
   H+ [extracellular space] + Nitrate [extracellular space] => H+ [cytoplasm] + Nitrate [cytoplasm]

169. Nitrate reductase (Ubiquinol-8) (no3r1pp)
   2 H+ [cytoplasm] + Nitrate [cytoplasm] + Ubiquinol-8 [cytoplasm] => H2O [cytoplasm] + Nitrite [cytoplasm] + 2 hydrogen used in oxidative phosphoryllation reactions [extracellular space] + Ubiquinone-8 [cytoplasm]

170. Nitrite transport, extracellular (NO2t_h)
   Nitrite [cytoplasm] => Nitrite [extracellular space]

171. Nitrite transport in via proton symport, reversible (NO2t_h~~)
   H+ [extracellular space] + Nitrite [extracellular space] => H+ [cytoplasm] + Nitrite [cytoplasm]

172. Nitrite transport out via proton antiport (R_NO2t3)
   H+ [extracellular space] + Nitrite [cytoplasm] => H+ [cytoplasm] + Nitrite [extracellular space]

173. Nitrate reductase (Menaquinol-8) (NO3R2pp~)
   2 H+ [cytoplasm] + Menaquinol 8 [cytoplasm] + Nitrate [cytoplasm] => H2O [cytoplasm] + Menaquinone 8 [cytoplasm] + Nitrite [cytoplasm] + 2 hydrogen used in oxidative phosphoryllation reactions [extracellular space]

174. Pantothenate reversible transport via proton symport (PNTOt6)
   H+ [extracellular space] + (R)-Pantothenate [extracellular space] <=> H+ [cytoplasm] + (R)-Pantothenate [cytoplasm]

175. Spermidine transport in via proton antiport (SPMDt3i~)
   H+ [cytoplasm] + Spermidine [extracellular space] <=> H+ [extracellular space] + Spermidine [cytoplasm]

176. Tetracyline/H+ Antiport (ttrcyct7pp)
   H+ [extracellular space] + Tetracycline [cytoplasm] => H+ [cytoplasm] + Tetracycline [extracellular space]

177. Cytochrome oxidase bd (quinol-8: 2 protons) (cytb_b2~)
   2 H+ [cytoplasm] + 0.5 O2 [cytoplasm] + Ubiquinol-8 [cytoplasm] => H2O [cytoplasm] + 2 hydrogen used in oxidative phosphoryllation reactions [extracellular space] + Ubiquinone-8 [cytoplasm]

178. 2-dehydro-3-deoxy-D-gluconate transport via proton symport, reversible (DD2Gt2)
   2-Dehydro-3-deoxy-D-gluconate [extracellular space] + H+ [extracellular space] <=> 2-Dehydro-3-deoxy-D-gluconate [cytoplasm] + H+ [cytoplasm]

179. D-fructuronate transport via proton symport, reversible (FRUURt2r)
   D-Fructuronate [extracellular space] + H+ [extracellular space] <=> D-Fructuronate [cytoplasm] + H+ [cytoplasm]

180. 5-Dehydro-D-gluconate transport via proton symport, reversible (5DGLCNt2r)
   5-Dehydro-D-gluconate [extracellular space] + H+ [extracellular space] <=> 5-Dehydro-D-gluconate [cytoplasm] + H+ [cytoplasm]

181. D gluconate transport via proton symport (R_GLCNt2r)
   D-Gluconate [extracellular space] + H+ [extracellular space] => D-Gluconate [cytoplasm] + H+ [cytoplasm]

182. L proline reversible transport via proton symport (SK_pro__L_c~)
   H+ [extracellular space] + L-Proline [extracellular space] => H+ [cytoplasm] + L-Proline [cytoplasm]

183. L-arabinose transport via proton symport (ARBt2ir)
   L-Arabinose [extracellular space] + H+ [extracellular space] => L-Arabinose [cytoplasm] + H+ [cytoplasm]

184. L-Lyxose transport (transport mechanism unknown - evidence from biolog data) (LYXtex~)
   L-Lyxose [extracellular space] => L-Lyxose [cytoplasm]

185. D-xylose transport in via proton symport (xylt2pp)
   H+ [extracellular space] + D-Xylose [extracellular space] => H+ [cytoplasm] + D-Xylose [cytoplasm]

186. Phosphate transport via ABC system (piabc)
   ATP [cytoplasm] + H2O [cytoplasm] + Phosphate [extracellular space] => ADP [cytoplasm] + H+ [cytoplasm] + 2 Phosphate [cytoplasm]

187. Formate transport in via proton symport (FORt_c~)
   Formate [extracellular space] + H+ [extracellular space] <=> Formate [cytoplasm] + H+ [cytoplasm]

188. L-arginine transport via ABC system (ARGabc~)
   L-Arginine [extracellular space] + ATP [cytoplasm] + H2O [cytoplasm] => ADP [cytoplasm] + L-Arginine [cytoplasm] + H+ [cytoplasm] + Phosphate [cytoplasm]

189. Beta glucosidase (bg_mbdg~)
   H2O [extracellular space] + Beta Methylglucoside [cytoplasm] => D-Glucose [extracellular space] + Methanol [extracellular space]

190. Ferric iron uptake, plasma membrane (EX_fe3_e~)
   Iron (Fe3+) [extracellular space] => Iron (Fe3+) [cytoplasm]

191. Deoxyribose transport via ABC system (DRBabc)
   ATP [cytoplasm] + Deoxyribose [extracellular space] + H2O [cytoplasm] => ADP [cytoplasm] + Deoxyribose [cytoplasm] + H+ [cytoplasm] + Phosphate [cytoplasm]

192. Cadmium transport out via ABC system (R_CD2abc1), EC 3.6.3.3, 3.6.3.46
   ATP [cytoplasm] + Cadmium [cytoplasm] + H2O [cytoplasm] => ADP [cytoplasm] + Cadmium [extracellular space] + H+ [cytoplasm] + Phosphate [cytoplasm]

193. Phosphate reversible transport via symport (EX_pi_e~)
   H+ [extracellular space] + Phosphate [extracellular space] <=> H+ [cytoplasm] + Phosphate [cytoplasm]

194. Copper (Cu +1) ABC transporter (CU1abc)
   ATP [cytoplasm] + Cu+ [cytoplasm] + H2O [cytoplasm] => ADP [cytoplasm] + Cu+ [extracellular space] + H+ [cytoplasm] + Phosphate [cytoplasm]

195. Fatty-acid-CoA ligase (decanoate transport via vectoral Co-A coupling) (FACOAL100t2)
   ATP [cytoplasm] + Coenzyme A [cytoplasm] + Decanoate (n-C10:0) [extracellular space] + H+ [extracellular space] => AMP [cytoplasm] + Decanoyl-CoA (n-C10:0CoA) [cytoplasm] + H+ [cytoplasm] + Diphosphate [cytoplasm]

196. Fatty-acid-CoA ligase (hexadecenoate transport via vectoral Co-A coupling) (FACOAL161t2)
   ATP [cytoplasm] + Coenzyme A [cytoplasm] + H+ [extracellular space] + Hexadecenoate (n-C16:1) [extracellular space] => AMP [cytoplasm] + H+ [cytoplasm] + Hexadecenoyl-CoA (n-C16:1CoA) [cytoplasm] + Diphosphate [cytoplasm]

197. Fatty-acid-CoA ligase (octadecenoate transport via vectoral Co-A coupling) (FACOAL181t2)
   ATP [cytoplasm] + Coenzyme A [cytoplasm] + H+ [extracellular space] + Octadecenoate (n-C18:1) [extracellular space] => AMP [cytoplasm] + H+ [cytoplasm] + Octadecenoyl-CoA (n-C18:1CoA) [cytoplasm] + Diphosphate [cytoplasm]

198. Fatty-acid-CoA ligase (hexanoate transport via vectoral Co-A coupling) (FACOAL60t2)
   ATP [cytoplasm] + Coenzyme A [cytoplasm] + H+ [extracellular space] + Hexanoate (n-C6:0) [extracellular space] => AMP [cytoplasm] + H+ [cytoplasm] + Hexanoyl-CoA (n-C6:0CoA) [cytoplasm] + Diphosphate [cytoplasm]

199. Fatty-acid-CoA ligase (octanoate transport via vectoral Co-A coupling) (FACOAL80t2)
   ATP [cytoplasm] + Coenzyme A [cytoplasm] + H+ [extracellular space] + Octanoate (n-C8:0) [extracellular space] => AMP [cytoplasm] + H+ [cytoplasm] + Octanoyl-CoA (n-C8:0CoA) [cytoplasm] + Diphosphate [cytoplasm]

200. Fatty-acid-CoA ligase (dodecanoate transport via vectoral Co-A coupling) (FACOAL120t2)
   ATP [cytoplasm] + Coenzyme A [cytoplasm] + Dodecanoate (n-C12:0) [extracellular space] + H+ [extracellular space] => AMP [cytoplasm] + Dodecanoyl-CoA (n-C12:0CoA) [cytoplasm] + H+ [cytoplasm] + Diphosphate [cytoplasm]

201. Fatty-acid-CoA ligase (tetradecanoate transport via vectoral Co-A coupling) (FACOAL140t2)
   ATP [cytoplasm] + Coenzyme A [cytoplasm] + H+ [extracellular space] + Tetradecanoate (n-C14:0) [extracellular space] => AMP [cytoplasm] + H+ [cytoplasm] + Diphosphate [cytoplasm] + Tetradecanoyl-CoA (n-C14:0CoA) [cytoplasm]

202. Fatty-acid-CoA ligase (tetradecenoate transport via vectoral Co-A coupling) (FACOAL141t2)
   ATP [cytoplasm] + Coenzyme A [cytoplasm] + H+ [extracellular space] + Tetradecenoate (n-C14:1) [cytoplasm] => AMP [cytoplasm] + H+ [cytoplasm] + Diphosphate [cytoplasm] + Tetradecenoyl-CoA (n-C14:1CoA) [cytoplasm]

203. Fatty-acid-CoA ligase (hexadecanoate transport via vectoral Co-A coupling) (FACOAL160t2)
   ATP [cytoplasm] + Coenzyme A [cytoplasm] + H+ [extracellular space] + Hexadecanoate (n-C16:0) [extracellular space] => AMP [cytoplasm] + H+ [cytoplasm] + Palmitoyl-CoA (n-C16:0CoA) [cytoplasm] + Diphosphate [cytoplasm]

204. Fatty-acid-CoA ligase (octadecanoate transport via vectoral Co-A coupling) (FACOAL180t2)
   ATP [cytoplasm] + Coenzyme A [cytoplasm] + H+ [extracellular space] + Octadecanoate (n-C18:0) [extracellular space] => AMP [cytoplasm] + H+ [cytoplasm] + Diphosphate [cytoplasm] + Stearoyl-CoA (n-C18:0CoA) [cytoplasm]

205. Galactarate transport in via proton symport (galctt2rpp)
   D Galactarate [extracellular space] + H+ [extracellular space] => D Galactarate [cytoplasm] + H+ [cytoplasm]

206. D-glucarate transport via proton symport, reversible (glcrt2rpp)
   D-Glucarate [extracellular space] + H+ [extracellular space] => D-Glucarate [cytoplasm] + H+ [cytoplasm]

207. Butanesulfonate transport via ABC system (BUTSabc~)
   ATP [cytoplasm] + Butanesulfonate [extracellular space] + H2O [cytoplasm] => ADP [cytoplasm] + Butanesulfonate [cytoplasm] + H+ [cytoplasm] + Phosphate [cytoplasm]

208. Ethanesulfonate transport via ABC system (ethsabc)
   ATP [cytoplasm] + Ethanesulfonate [extracellular space] + H2O [cytoplasm] => ADP [cytoplasm] + Ethanesulfonate [cytoplasm] + H+ [cytoplasm] + Phosphate [cytoplasm]

209. Hexanesulfonate transport via ABC system (R_HEXSabc)
   ATP [cytoplasm] + H2O [cytoplasm] + Hexanesulfonate [extracellular space] => ADP [cytoplasm] + H+ [cytoplasm] + Hexanesulfonate [cytoplasm] + Phosphate [cytoplasm]

210. Isethionate transport via ABC system (R_ISTNTabc~)
   ATP [cytoplasm] + H2O [cytoplasm] + Isethionate [extracellular space] => ADP [cytoplasm] + H+ [cytoplasm] + Isethionate [cytoplasm] + Phosphate [cytoplasm]

211. Cysteate transport via ABC system (lcystabcpp)
   L-Cysteate [extracellular space] + ATP [cytoplasm] + H2O [cytoplasm] => L-Cysteate [cytoplasm] + ADP [cytoplasm] + H+ [cytoplasm] + Phosphate [cytoplasm]

212. MOPS transport via ABC system (mopsabc)
   ATP [cytoplasm] + H2O [cytoplasm] + MOPS [extracellular space] => ADP [cytoplasm] + H+ [cytoplasm] + MOPS [cytoplasm] + Phosphate [cytoplasm]

213. Methanesulfonate transport via ABC system (R_MSO3abc)
   ATP [cytoplasm] + H2O [cytoplasm] + Methanesulfonate [extracellular space] => ADP [cytoplasm] + H+ [cytoplasm] + Methanesulfonate [cytoplasm] + Phosphate [cytoplasm]

214. Sulfoacetate transport via ABC system (sulfacabcpp~)
   ATP [cytoplasm] + H2O [cytoplasm] + Sulfoacetate [extracellular space] => ADP [cytoplasm] + H+ [cytoplasm] + Phosphate [cytoplasm] + Sulfoacetate [cytoplasm]

215. Mercury transport (EX_hg2_e_~)
   Mercury charged 2 [extracellular space] <=> Mercury charged 2 [cytoplasm]

216. Tripeptide Opp3 transport (PROHISGLUtr~)
   ATP [cytoplasm] + H2O [cytoplasm] + Proline-histidine-glutamine tripeptide [extracellular space] => ADP [cytoplasm] + H+ [cytoplasm] + Phosphate [cytoplasm] + Proline-histidine-glutamine tripeptide [cytoplasm]

217. Dipeptide transport via ABC system  ala asp (DIPEPabc1~)
   Ala L asp L [extracellular space] + ATP [cytoplasm] + H2O [cytoplasm] => ADP [cytoplasm] + Ala L asp L [cytoplasm] + H+ [cytoplasm] + Phosphate [cytoplasm]

218. Dipeptide transport via ABC system  gly glu (R_DIPEPabc10)
   ATP [cytoplasm] + Gly-Glu [extracellular space] + H2O [cytoplasm] => ADP [cytoplasm] + Gly-Glu [cytoplasm] + H+ [cytoplasm] + Phosphate [cytoplasm]

219. Dipeptide transport via ABC system  met ala (METALAtr)
   ATP [cytoplasm] + H2O [cytoplasm] + Met-Ala [extracellular space] => ADP [cytoplasm] + H+ [cytoplasm] + Met-Ala [cytoplasm] + Phosphate [cytoplasm]

220. Dipeptide transport via ABC system  gly asp (GLYASPtr)
   ATP [cytoplasm] + Gly-Asp [extracellular space] + H2O [cytoplasm] => ADP [cytoplasm] + Gly-Asp [cytoplasm] + H+ [cytoplasm] + Phosphate [cytoplasm]

221. Dipeptide transport via ABC system  gly pro L (GLYPRO-Ltr)
   ATP [cytoplasm] + Gly-Pro [extracellular space] + H2O [cytoplasm] => ADP [cytoplasm] + Gly-Pro [cytoplasm] + H+ [cytoplasm] + Phosphate [cytoplasm]

222. Dipeptide transport via ABC system  cgly (cglyabcpp)
   ATP [cytoplasm] + Cys Gly [extracellular space] + H2O [cytoplasm] => ADP [cytoplasm] + Cys Gly [cytoplasm] + H+ [cytoplasm] + Phosphate [cytoplasm]

223. Dipeptide transport via ABC system  ala glu (dipepabc3)
   Ala L glu L [extracellular space] + ATP [cytoplasm] + H2O [cytoplasm] => ADP [cytoplasm] + Ala L glu L [cytoplasm] + H+ [cytoplasm] + Phosphate [cytoplasm]

224. Dipeptide transport via ABC system  ala gly (DIPEPabc4~)
   L-alanylglycine [extracellular space] + ATP [cytoplasm] + H2O [cytoplasm] => ADP [cytoplasm] + L-alanylglycine [cytoplasm] + H+ [cytoplasm] + Phosphate [cytoplasm]

225. Dipeptide transport via ABC system  ala his (R_DIPEPabc5)
   Ala-His [extracellular space] + ATP [cytoplasm] + H2O [cytoplasm] => ADP [cytoplasm] + Ala-His [cytoplasm] + H+ [cytoplasm] + Phosphate [cytoplasm]

226. Dipeptide transport via ABC system  ala leu (R_DIPEPabc6)
   Ala-Leu [extracellular space] + ATP [cytoplasm] + H2O [cytoplasm] => ADP [cytoplasm] + Ala-Leu [cytoplasm] + H+ [cytoplasm] + Phosphate [cytoplasm]

227. Dipeptide transport via ABC system  gly asn (dipepabc8)
   ATP [cytoplasm] + Gly-Asn [extracellular space] + H2O [cytoplasm] => ADP [cytoplasm] + Gly-Asn [cytoplasm] + H+ [cytoplasm] + Phosphate [cytoplasm]

228. Dipeptide transport via ABC system  gly gln (dipepabc9)
   ATP [cytoplasm] + Gly-Gln [extracellular space] + H2O [cytoplasm] => ADP [cytoplasm] + Gly-Gln [cytoplasm] + H+ [cytoplasm] + Phosphate [cytoplasm]

229. Molybdate transport via ABC system (mobdabc)
   ATP [cytoplasm] + H2O [cytoplasm] + Molybdate [extracellular space] => ADP [cytoplasm] + H+ [cytoplasm] + Molybdate [cytoplasm] + Phosphate [cytoplasm]

230. Manganese transport via ABC system (MNabc~)
   ATP [cytoplasm] + H2O [cytoplasm] + Manganese [extracellular space] => ADP [cytoplasm] + H+ [cytoplasm] + Manganese [cytoplasm] + Phosphate [cytoplasm]

231. Cadminum transport out via antiport (CD2t4~)
   Cadmium [cytoplasm] + H+ [extracellular space] + Potassium [extracellular space] => Cadmium [extracellular space] + H+ [cytoplasm] + Potassium [cytoplasm]

232. Potassium transport out via proton antiport (kt3r)
   H+ [extracellular space] + Potassium [cytoplasm] => H+ [cytoplasm] + Potassium [extracellular space]

233. H+/K+ gastric/non-gastric P-ATPase and ABC ATPase (kabcpp)
   ATP [cytoplasm] + H2O [cytoplasm] + Potassium [extracellular space] => ADP [cytoplasm] + H+ [extracellular space] + Potassium [cytoplasm] + Phosphate [cytoplasm]

234. Potassium transport via uniport (facilitated diffusion) (Kt1_e)
   Potassium [extracellular space] <=> Potassium [cytoplasm]

235. Cobalt (Co+2) ABC transporter (COBALT2abc)
   ATP [cytoplasm] + Co2+ [cytoplasm] + H2O [cytoplasm] => ADP [cytoplasm] + Co2+ [extracellular space] + H+ [cytoplasm] + Phosphate [cytoplasm]

236. Citrate transport in via Co complex (citt13)
   Citrate [extracellular space] + Co2+ [extracellular space] + H+ [extracellular space] => Citrate [cytoplasm] + Co2+ [cytoplasm] + H+ [cytoplasm]

237. Cobalt (Co+2) transport out via proton antiport (COBALT2t3)
   Co2+ [cytoplasm] + H+ [extracellular space] => Co2+ [extracellular space] + H+ [cytoplasm]

238. Arsenic efflux pump protein;Arsenical-resistance protein ACR3(BSU25790);Arsenical pump membrane protein(BSU36030) (arsnat1~)
   Arsenate [extracellular space] => Arsenate [cytoplasm]

239. Arsenate transporter (ASO4t4)
   Arsenate [cytoplasm] + Sodium [extracellular space] => Arsenate [extracellular space] + Sodium [cytoplasm]

240. Arsenate transporter (arsnat1~~)
   Arsenate [extracellular space] => Arsenate [cytoplasm]

241. Substrate-specific component BioY of biotin ECF transporter (BIOTINt_h~)
   ATP [cytoplasm] + Biotin [extracellular space] + H2O [cytoplasm] => ADP [cytoplasm] + Biotin [cytoplasm] + H+ [cytoplasm] + Phosphate [cytoplasm]

242. Substrate-specific component BioY of biotin ECF transporter (rxn05223r)
   ATP [cytoplasm] + Biotin [cytoplasm] + H2O [cytoplasm] => ADP [cytoplasm] + Biotin [extracellular space] + H+ [cytoplasm] + Phosphate [cytoplasm]

243. Menaquinol oxidase  71 protons (cytb_b2)
   2 H+ [cytoplasm] + Menaquinol 7 [cytoplasm] + 0.5 O2 [cytoplasm] => H2O [cytoplasm] + Menaquinone 7 [cytoplasm] + 2 hydrogen used in oxidative phosphoryllation reactions [extracellular space]

244. Succinate dehydrogenase (SUCD5_BS~)
   Flavin adenine dinucleotide reduced [cytoplasm] + 2 H+ [extracellular space] + Menaquinone 7 [cytoplasm] => Flavin adenine dinucleotide oxidized [cytoplasm] + 2 H+ [cytoplasm] + Menaquinol 7 [cytoplasm]

245. Cytochrome c reductase  menaquinol 7 3 protons (CYOR3m~)
   2 Ferricytochrome c [cytoplasm] + H+ [cytoplasm] + Menaquinol 7 [cytoplasm] => 2 Ferrocytochrome c [cytoplasm] + Menaquinone 7 [cytoplasm] + 3 hydrogen used in oxidative phosphoryllation reactions [extracellular space]

246. Citrate transport in via Ca complex (CITt14~)
   Calcium [extracellular space] + Citrate [extracellular space] + H+ [extracellular space] => Calcium [cytoplasm] + Citrate [cytoplasm] + H+ [cytoplasm]

247. Calcium transport inout via proton antiporter (CAt8)
   Calcium [cytoplasm] + H+ [extracellular space] <=> Calcium [extracellular space] + H+ [cytoplasm]

248. Citrate transport in via Mg complex (CITt10~)
   Citrate [extracellular space] + H+ [extracellular space] + Magnesium [extracellular space] => Citrate [cytoplasm] + H+ [cytoplasm] + Magnesium [cytoplasm]

249. Magnesium transport in/out via permease (no H+) (EX_mg2_e~)
   Magnesium [cytoplasm] <=> Magnesium [extracellular space]

250. Isocitrate transport in via Mg complex (icitt10)
   H+ [extracellular space] + Isocitrate [extracellular space] + Magnesium [extracellular space] => H+ [cytoplasm] + Isocitrate [cytoplasm] + Magnesium [cytoplasm]

251. L cysteine reversible transport via proton symport (cyst_h)
   L-Cysteine [extracellular space] + H+ [extracellular space] => L-Cysteine [cytoplasm] + H+ [cytoplasm]

252. L-cysteine export via ABC system (cytoplasm to periplasm) (CYSabc2)
   ATP [cytoplasm] + L-Cysteine [cytoplasm] + H2O [cytoplasm] => ADP [cytoplasm] + L-Cysteine [extracellular space] + H+ [cytoplasm] + Phosphate [cytoplasm]

253. L-cysteine uptake via ABC system (cysabc)
   ATP [cytoplasm] + L-Cysteine [extracellular space] + H2O [cytoplasm] => ADP [cytoplasm] + L-Cysteine [cytoplasm] + H+ [cytoplasm] + Phosphate [cytoplasm]

254. L lactate reversible transport via proton symport (L__LACt2rpp~)
   H+ [extracellular space] + L-Lactate [extracellular space] <=> H+ [cytoplasm] + L-Lactate [cytoplasm]

255. Malate HNa lactate antiporter (MALt10~)
   2 H+ [extracellular space] + L-Lactate [cytoplasm] + L-Malate [extracellular space] + Sodium [cytoplasm] => 2 H+ [cytoplasm] + L-Lactate [extracellular space] + L-Malate [cytoplasm] + Sodium [extracellular space]

256. D-ribose transport via ABC system (EX_rib-D(e)~)
   ATP [cytoplasm] + H2O [cytoplasm] + D-Ribose [extracellular space] => ADP [cytoplasm] + H+ [cytoplasm] + Phosphate [cytoplasm] + D-Ribose [cytoplasm]

257. D ribose transport out via ABC system (RIBabc2)
   ATP [cytoplasm] + H2O [cytoplasm] + D-Ribose [cytoplasm] => ADP [cytoplasm] + H+ [cytoplasm] + Phosphate [cytoplasm] + D-Ribose [extracellular space]

258. Copper transport via ABC system (cuabc)
   ATP [cytoplasm] + Copper [extracellular space] + H2O [cytoplasm] => ADP [cytoplasm] + Copper [cytoplasm] + H+ [cytoplasm] + Phosphate [cytoplasm]

259. Copper export via ATPase (CU2abcu_syn), EC 3.6.3, 3.6.3.4
   ATP [cytoplasm] + Copper [cytoplasm] + H2O [cytoplasm] => ADP [cytoplasm] + Copper [extracellular space] + H+ [cytoplasm] + Phosphate [cytoplasm]